# De Novo Triacylglycerol Biosynthesis TG(a-21:0/13:0/16:0) (SMP0106686, PW107727)

Organism: Rattus norvegicus
Category: Metabolic

## Description
A triglyceride (TG, triacylglycerol, TAG, or triacylglyceride) is an ester derived from glycerol and three fatty acids. Triglycerides are the main constituents of body fat in humans and other animals, as well as vegetable fat. They are also present in the blood to enable the bidirectional transference of adipose fat and blood glucose from the liver, and are a major component of human skin oils (Wikipedia). De novo biosynthesis of triglycerides is also known as the phosphatidic acid pathway, and it is mainly associated with the liver and adipose tissue. All membrane-localized enzymes are coloured dark green in the image. First, dihydroxyacetone phosphate (or glycerone phosphate) from glycolysis is used by the cytosolic enzyme glycerol-3-phosphate dehydrogenase [NAD(+)] to synthesize sn-glycerol 3-phosphate. Second, the mitochondrial outer membrane enzyme glycerol-3-phosphate acyltransferase esterifies an acyl-group to the sn-1 position of sn-glycerol 3-phosphate to form 1-acyl-sn-glycerol 3-phosphate (lysophosphatidic acid or LPA). The next three steps are localized to the endoplasmic reticulum membrane. The enzyme 1-acyl-sn-glycerol-3-phosphate acyltransferase converts LPA into phosphatidic acid (1,2-diacyl-sn-glycerol 3-phosphate) by esterifying an acyl-group to the sn-2 position of the glycerol backbone. Next, magnesium-dependent phosphatidate phosphatase catalyzes the conversion of phosphatidic acid into diacylglycerol. Last, the enzyme diacylglycerol O-acyltransferase synthesizes triacylglycerol from diacylglycerol and a fatty acyl-CoA.

## Proteins
Glycerol-3-phosphate dehydrogenase [NAD(+)] (Gpd1l, D3ZAP9); Glycerol-3-phosphate acyltransferase 2, mitochondrial (Gpat2, D3ZI76); 1-acylglycerol-3-phosphate O-acyltransferase 1; Lipin 2; Diacylglycerol O-acyltransferase 1 (Dgat1, Q9ERM3)

## Metabolites
Anteisoheneicosanoyl-CoA; Coenzyme A; DG(a-21:0/13:0/0:0); Dihydroxyacetone phosphate; Glycerol 3-phosphate; Hydrogen Ion; LPA(a-21:0/0:0); NAD; NADH; PA(a-21:0/13:0); Palmityl-CoA; Phosphate; TG(a-21:0/13:0/16:0); Tridecanoyl-CoA; Water

## Reactions
1. NADH + Dihydroxyacetone phosphate + Hydrogen Ion => NAD + Glycerol 3-phosphate; catalyst: Glycerol-3-phosphate dehydrogenase [NAD(+)], cytoplasmic (Gpd1l)
2. Anteisoheneicosanoyl-CoA + Glycerol 3-phosphate => Coenzyme A + LPA(a-21:0/0:0); catalyst: Glycerol-3-phosphate acyltransferase 2, mitochondrial (Gpat2)
3. Transport: LPA(a-21:0/0:0) [Mitochondrial Outer Membrane] => LPA(a-21:0/0:0) [Endoplasmic Reticulum Membrane]
4. Tridecanoyl-CoA + LPA(a-21:0/0:0) => Coenzyme A + PA(a-21:0/13:0); catalyst: 1-acylglycerol-3-phosphate O-acyltransferase 1
5. PA(a-21:0/13:0) + Water => DG(a-21:0/13:0/0:0) + Phosphate; catalyst: Lipin 2
6. DG(a-21:0/13:0/0:0) + Palmityl-CoA => Coenzyme A + TG(a-21:0/13:0/16:0); catalyst: Diacylglycerol O-acyltransferase (Dgat1)

## Linked pathways
Glycolysis via Dihydroxyacetone phosphate